Glutamine, Glutamate, Aspartate and Asparagine Biosynthesis in Symbiobacterium thermophilum IAM 14863
Subsystem of Symbiobacterium_thermophilum_IAM_14863_SEED_model (yw595/SEED), a genome-scale metabolic model of Symbiobacterium thermophilum IAM 14863. It holds 8 reactions and 11 genes.

- L-Aspartate <=> NH3 + Fumarate in the cytosol. L-Aspartate ammonia-lyase (EC 4.3.1.1), encoded by peg.797.
- H2O + ATP + L-Aspartate + L-Glutamine => PPi + AMP + L-Glutamate + L-Asparagine in the cytosol. L-aspartate:L-glutamine amido-ligase (AMP-forming) (EC 6.3.5.4), encoded by (peg.228) or (peg.254).
- NADP + 2 L-Glutamate <=> NADPH + 2-Oxoglutarate + L-Glutamine + H+ in the cytosol. L-Glutamate:NADP+ oxidoreductase (transaminating) (EC 1.4.1.13), encoded by peg.227.
- H2O + NAD + L-Glutamate <=> NADH + NH3 + 2-Oxoglutarate + H+ in the cytosol. L-Glutamate:NAD+ oxidoreductase (deaminating) (EC 1.4.1.2), encoded by (peg.1149) or (peg.2681).
- 2-Oxoglutarate + L-Aspartate <=> L-Glutamate + Oxaloacetate in the cytosol. L-Aspartate:2-oxoglutarate aminotransferase (EC 2.6.1.1), encoded by (peg.2632) or (peg.986).
- ATP + NH3 + L-Glutamate => ADP + Phosphate + L-Glutamine + H+ in the cytosol. L-Glutamate:ammonia ligase (ADP-forming) (EC 6.3.1.2), encoded by peg.194.
- 2 L-Glutamate + 2 Oxidizedferredoxin <=> 2-Oxoglutarate + L-Glutamine + 2 H+ + 2 Reducedferredoxin in the cytosol. L-Glutamate:ferredoxin oxidoreductase (transaminating) (EC 1.4.7.1), encoded by peg.893.
- L-Glutamate <=> D-Glutamate in the cytosol. L-Glutamate racemase (EC 5.1.1.3), encoded by peg.322.